One subsystem of AGORA 1.03 Bacteroides finegoldii DSM 17565, a genome-scale metabolic model of Bacteroides finegoldii DSM 17565: 30 reactions and 20 genes.

- Acetyl-CoA + D-Glucosamine 1-phosphate -> N-Acetyl-D-glucosamine 1-phosphate + CoA + H+ in the cytosol. glucosamine-1-phosphate N-acetyltransferase (EC 2.3.1.157, 2.3.1.4), encoded by 483215.6.peg.1705.
- ATP + Ammonium + Undecaprenyl-diphospho-N-acetylmuramoyl-(N-acetylglucosamine)-L-alanyl-D-glutamyl-L-lysyl-D-alanyl-D-alanine -> ADP + H+ + phosphate + Undecaprenyl-diphospho-N-acetylmuramoyl-(N-acetylglucosamine)-L-alanyl-D-glutaminyl-L-lysyl-D-alanyl-D-alanine in the cytosol. glutamine synthetase (uaaAgld) (EC 6.3.1.2), encoded by 483215.6.peg.2813.
- D-Glucosamine 1-phosphate <-> D-Glucosamine 6-phosphate in the cytosol. phosphoglucosamine mutase (EC 5.4.2.10), encoded by 483215.6.peg.689.
- dTDP-4-dehydro-6-deoxy-alpha-D-glucose(2-) -> dTDP-4-dehydro-6-deoxy-L-mannose(2-) in the cytosol. DTDP-4-Dehydrorhamnose 3, 5-Epimerase (EC 5.1.3.13), encoded by 483215.6.peg.2110.
- Myristoyllipoteichoic acid (n=24), linked, unsubstituted + 24 UDP-N-acetyl-alpha-D-glucosamine(2-) <-> 24 H+ + Myristoyllipoteichoic acid (n=24), linked, N-acetyl-D-glucosamine + 24 UDP in the cytosol. myristoyl-lipoteichoic acid synthesis (n=24), linked, N-acetylglucosamine substituted, encoded by 483215.6.peg.1795 or 483215.6.peg.2031 or 483215.6.peg.2794.
- Palmitoyllipoteichoic acid (n=24), linked, unsubstituted + 24 UDP-N-acetyl-alpha-D-glucosamine(2-) <-> 24 H+ + Palmitoyllipoteichoic acid (n=24), linked, N-acetyl-D-glucosamine + 24 UDP in the cytosol. palmitoyl-lipoteichoic acid synthesis (n=24), linked, N-acetylglucosamine substituted, encoded by 483215.6.peg.1795 or 483215.6.peg.2031 or 483215.6.peg.2794.
- Stearoyllipoteichoic acid (n=24), linked, unsubstituted + 24 UDP-N-acetyl-alpha-D-glucosamine(2-) <-> 24 H+ + Stearoyllipoteichoic acid (n=24), linked, N-acetyl-D-glucosamine + 24 UDP in the cytosol. stearoyl-lipoteichoic acid synthesis (n=24), linked, N-acetylglucosamine substituted, encoded by 483215.6.peg.1795 or 483215.6.peg.2031 or 483215.6.peg.2794.
- Anteisopentadecanoyllipoteichoic acid (n=24), linked, unsubstituted + 24 UDP-N-acetyl-alpha-D-glucosamine(2-) <-> Anteisopentadecanoyllipoteichoic acid (n=24), linked, N-acetyl-D-glucosamine + 24 H+ + 24 UDP in the cytosol. anteisopentadecanoyl-lipoteichoic acid synthesis (n=24), linked, N-acetylglucosamine substituted, encoded by 483215.6.peg.1795 or 483215.6.peg.2031 or 483215.6.peg.2794.
- Anteisoheptadecanoyllipoteichoic acid (n=24), linked, unsubstituted + 24 UDP-N-acetyl-alpha-D-glucosamine(2-) <-> Anteisoheptadecanoyllipoteichoic acid (n=24), linked, N-acetyl-D-glucosamine + 24 H+ + 24 UDP in the cytosol. anteisoheptadecanoyl-lipoteichoic acid synthesis (n=24), linked, N-acetylglucosamine substituted, encoded by 483215.6.peg.1795 or 483215.6.peg.2031 or 483215.6.peg.2794.
- Isotetradecanoyllipoteichoic acid (n=24), linked, unsubstituted + 24 UDP-N-acetyl-alpha-D-glucosamine(2-) <-> 24 H+ + Isotetradecanoyllipoteichoic acid (n=24), linked, N-acetyl-D-glucosamine + 24 UDP in the cytosol. isotetradecanoyl-lipoteichoic acid synthesis (n=24), linked, N-acetylglucosamine substituted, encoded by 483215.6.peg.1795 or 483215.6.peg.2031 or 483215.6.peg.2794.
- Isopentadecanoyllipoteichoic acid (n=24), linked, unsubstituted + 24 UDP-N-acetyl-alpha-D-glucosamine(2-) <-> 24 H+ + Isopentadecanoyllipoteichoic acid (n=24), linked, N-acetyl-D-glucosamine + 24 UDP in the cytosol. isopentadecanoyl-lipoteichoic acid synthesis (n=24), linked, N-acetylglucosamine substituted, encoded by 483215.6.peg.1795 or 483215.6.peg.2031 or 483215.6.peg.2794.
- Isohexadecanoyllipoteichoic acid (n=24), linked, unsubstituted + 24 UDP-N-acetyl-alpha-D-glucosamine(2-) <-> 24 H+ + Isohexadecanoyllipoteichoic acid (n=24), linked, N-acetyl-D-glucosamine + 24 UDP in the cytosol. isohexadecanoyl-lipoteichoic acid synthesis (n=24), linked, N-acetylglucosamine substituted, encoded by 483215.6.peg.1795 or 483215.6.peg.2031 or 483215.6.peg.2794.
- Isoheptadecanoyllipoteichoic acid (n=24), linked, unsubstituted + 24 UDP-N-acetyl-alpha-D-glucosamine(2-) <-> 24 H+ + Isoheptadecanoyllipoteichoic acid (n=24), linked, N-acetyl-D-glucosamine + 24 UDP in the cytosol. isoheptadecanoyl-lipoteichoic acid synthesis (n=24), linked, N-acetylglucosamine substituted, encoded by 483215.6.peg.1795 or 483215.6.peg.2031 or 483215.6.peg.2794.
- 45 UDP-N-acetyl-D-galactosamine(2-) + 45 UDP-D-glucuronate <-> 45 H+ + teichuronic acid (GlcA + GalNac, 45 repeating unit) + 45 UDP + 45 UMP in the cytosol. teichuronic acid n=45 unlinked GalNAc-GlcA repeated, encoded by 483215.6.peg.3151.
- H+ + NADPH + UDP-N-acetyl-3-O-(1-carboxyvinyl)-D-glucosamine -> NADP+ + UDP-N-acetylmuramate in the cytosol. UDP-N-acetylenolpyruvoylglucosamine reductase (EC 1.3.1.98), encoded by 483215.6.peg.235.
- L-alanine + ATP + UDP-N-acetylmuramate -> ADP + H+ + phosphate + UDP-N-acetylmuramoyl-L-alanine in the cytosol. UDP-N-acetylmuramoyl-L-alanine synthetase (EC 6.3.2.8), encoded by 483215.6.peg.3199.
- ATP + D-Glutamate + UDP-N-acetylmuramoyl-L-alanine -> ADP + H+ + phosphate + UDP-N-acetylmuramoyl-L-alanyl-D-glutamate in the cytosol. UDP-N-acetylmuramoyl-L-alanyl-D-glutamate synthetase (EC 6.3.2.9), encoded by 483215.6.peg.3202.
- meso-2,6-Diaminoheptanedioate + ATP + UDP-N-acetylmuramoyl-L-alanyl-D-glutamate -> ADP + H+ + phosphate + UDP-N-acetylmuramoyl-L-alanyl-D-gamma-glutamyl-meso-2,6-diaminopimelate in the cytosol. UDP-N-acetylmuramoyl-L-alanyl-D-glutamyl-meso-2,6-diaminopimelate synthetase (EC 6.3.2.13), encoded by 483215.6.peg.3204.
- D-Alanyl-D-alanine + ATP + UDP-N-acetylmuramoyl-L-alanyl-D-gamma-glutamyl-meso-2,6-diaminopimelate -> ADP + H+ + phosphate + UDP-N-acetylmuramoyl-L-alanyl-D-glutamyl-meso-2,6-diaminopimeloyl-D-alanyl-D-alanine in the cytosol. UDP-N-acetylmuramoyl-L-alanyl-D-glutamyl-meso-2,6-diaminopimeloyl-D-alanyl-D-alanine synthetase (EC 6.3.2.10), encoded by 483215.6.peg.1338 or 483215.6.peg.2835.
- Undecaprenyl phosphate + UDP-N-acetylmuramoyl-L-alanyl-D-glutamyl-meso-2,6-diaminopimeloyl-D-alanyl-D-alanine -> Undecaprenyl-diphospho-N-acetylmuramoyl-L-alanyl-D-glutamyl-meso-2,6-diaminopimeloyl-D-alanyl-D-alanine + UMP in the cytosol. phospho-N-acetylmuramoyl-pentapeptide-transferase (meso-2,6-diaminopimelate) (EC 2.7.8.13), encoded by 483215.6.peg.3203.
- UDP-N-acetyl-alpha-D-glucosamine(2-) + Undecaprenyl-diphospho-N-acetylmuramoyl-L-alanyl-D-glutamyl-meso-2,6-diaminopimeloyl-D-alanyl-D-alanine -> H+ + Undecaprenyl-diphospho-N-acetylmuramoyl-(N-acetylglucosamine)-L-ala-D-glu-meso-2,6-diaminopimeloyl-D-ala-D-ala + UDP in the cytosol. UDP-N-acetylglucosamine-N-acetylmuramyl-(pentapeptide)pyrophosphoryl-undecaprenol N-acetylglucosamine transferase (EC 2.4.1.227), encoded by 483215.6.peg.3200.
- ATP + Ammonium + Undecaprenyl-diphospho-N-acetylmuramoyl-(N-acetylglucosamine)-L-ala-D-glu-meso-2,6-diaminopimeloyl-D-ala-D-ala -> ADP + H+ + phosphate + Undecaprenyl-diphospho-N-acetylmuramoyl-(N-acetylglucosamine)-L-alanyl-D-glutaminyl-meso-2,6-diaminopimeloyl-D-alanyl-D-alanine in the cytosol. glutamine synthetase (uaagmda) (EC 6.3.1.2), encoded by 483215.6.peg.2813.
- Peptidoglycan polymer (n-1 subunits) + H+ + Undecaprenyl-diphospho-N-acetylmuramoyl-(N-acetylglucosamine)-L-ala-D-glu-meso-2,6-diaminopimeloyl-D-ala-D-ala -> Peptidoglycan polymer (n subunits) + CO2 + Undecaprenyl diphosphate in the cytosol. Peptidoglycan subunit synthesis, encoded by 483215.6.peg.2466.
- H2O + Undecaprenyl diphosphate -> H+ + phosphate + Undecaprenyl phosphate in the cytosol. undecaprenyl-diphosphatase, encoded by 483215.6.peg.3554.
- UDP-N-acetyl-alpha-D-glucosamine(2-) + Undecaprenyl phosphate -> UMP + Undecaprenyl diphospho N-acetyl-glucosamine in the cytosol. UDP-N-acetylglucosamine:undecaprenylphosphate N-acetylglucosamine -1-phosphate transferase, encoded by 483215.6.peg.1795 or 483215.6.peg.2031 or 483215.6.peg.2794.
- UDP-N-acetylmuramoyl-L-alanyl-gamma-D-glutamyl-L-lysyl-D-alanyl-D-alanine + Undecaprenyl phosphate -> Undecaprenyl-diphospho-N-acetylmuramoyl-L-alanyl-gamma-D-glutamyl-L-lysyl-D-alanyl-D-alanine + UMP in the cytosol. phospho-N-acetylmuramoyl-pentapeptide-transferase (gamma-glutamate) (EC 2.7.8.13), encoded by 483215.6.peg.3203.
- Undecaprenyl-diphospho-N-acetylmuramoyl-L-alanyl-gamma-D-glutamyl-L-lysyl-D-alanyl-D-alanine + UDP-N-acetyl-alpha-D-glucosamine(2-) -> H+ + Undecaprenyl-diphospho-N-acetylmuramoyl-(N-acetylglucosamine)-L-alanyl-gamma-D-glutamyl-L-lysyl-D-alanyl-D-alanine + UDP in the cytosol. UDP-N-acetylglucosamine-N-acetylmuramyl-(pentapeptide)pyrophosphoryl-undecaprenol N-acetylglucosamine transferase (EC 2.4.1.227), encoded by 483215.6.peg.3200.
- ATP + Ammonium + Undecaprenyl-diphospho-N-acetylmuramoyl-(N-acetylglucosamine)-L-alanyl-gamma-D-glutamyl-L-lysyl-D-alanyl-D-alanine -> ADP + H+ + phosphate + Undecaprenyl-diphospho-N-acetylmuramoyl-(N-acetylglucosamine)-L-alanyl-D-isoglutaminyl-L-lysyl-D-alanyl-D-alanine in the cytosol. glutamine synthetase (uaaGgla) (EC 6.3.1.2, 6.3.5.-), encoded by 483215.6.peg.2813.
- Farnesyl diphosphate + 8 Isopentenyl diphosphate -> 8 Diphosphate + Undecaprenyl diphosphate in the cytosol. Undecaprenyl diphosphate synthase (EC 2.5.1, 2.5.1.31, 2.5.1.), no gene assigned.
- 2-Octaprenyl-6-methoxy-1,4-benzoquinone + S-Adenosyl-L-methionine -> 2-Octaprenyl-3-methyl-6-methoxy-1,4-benzoquinone + S-Adenosyl-L-homocysteine + H+ in the cytosol. URFGTT (EC 2.1.1.163, 2.1.1.201), encoded by 483215.6.peg.1059 or 483215.6.peg.3828.

Genes: 483215.6.peg.1795, 483215.6.peg.2031, 483215.6.peg.2794, 483215.6.peg.1705, 483215.6.peg.2813, 483215.6.peg.3203, 483215.6.peg.2466, 483215.6.peg.689, 483215.6.peg.2110, 483215.6.peg.3151, 483215.6.peg.3204, 483215.6.peg.3200, 483215.6.peg.3202, 483215.6.peg.3199, 483215.6.peg.235, 483215.6.peg.3554, 483215.6.peg.1338, 483215.6.peg.2835, 483215.6.peg.1059, 483215.6.peg.3828

Subsystem: Cell wall biosynthesis